# Aminobenzoate degradation - Rhizobium sp. BT03
KEGG pathway rhiz00627
Organism: Rhizobium sp. BT03 (Prokaryotes > Bacteria > Alphaproteobacteria > Rhizobium)
Genes are placed on KEGG's reference pathway by orthology. The organism may not use every step.
Only part of this genome's gene assignments is listed here.
Class: Metabolism > Xenobiotics biodegradation and metabolism

Reactions
- Crotonoyl-CoA => (S)-3-Hydroxybutanoyl-CoA. (S)-3-Hydroxybutanoyl-CoA <=> Crotonoyl-CoA + H2O (R03026, EC 4.2.1.17). Catalysed by enoyl-CoA hydratase: QMO80_002219.
- Benzonitrile => Benzamide. Benzonitrile + H2O <=> Benzamide (R05596, EC 4.2.1.84). Catalysed by nitrile hydratase subunit alpha: nthA (QMO80_004112); nitrile hydratase subunit beta: nthB (QMO80_004113).
